A KEGG organism pathway
Organism: Spirosoma sp. SC4-14 (Prokaryotes > Bacteria > Bacteroidota > Spirosoma)
Genes are placed on KEGG's reference pathway by orthology. The organism may not use every step.
Only part of this genome's gene assignments is listed here.

## Reactions
* Sulfate => Adenylyl sulfate. ATP + Sulfate <=> Diphosphate + Adenylyl sulfate (R00529, EC 2.7.7.4). Catalysed by sulfate adenylyltransferase subunit 2: cysD (WBJ53_14620).

This pathway is Sulfur cycle - Spirosoma sp. SC4-14.
KEGG pathway spio01320
Class: Pathway map

Sulfur is one of the six most common chemical elements CHNOPS that constitute living organisms. This map shows a biogeochemical cycle of sulfur compounds and how different microorganisms are responsible for chemical transformations under different environments including atmospheric, hydrospheric and lithospheric environments. Details of chemical reactions and responsible enzymes are shown in map00920 for Sulfur metabolism. Here chemical transformations are represented by KEGG modules, including sulfur reduction from elemental sulfur to hydrogen sulfide by sulfur-reducing bacteria and archaea, sulfide oxidation from hydrogen sulfide to elemental sulfur by sulfur-oxidizing phototrophs, sulfur oxidataion from thiosulfate to sulfate by sulfur-oxidizing chemotrophs, dissimilatory sulfate reduction by sulfate-reducing bacteria and archaea, and assimilatory sulfate reduction by both prokaryotes and eukaryotes excluding animals.
